One subsystem of ecModel (SysBioChalmers/EnzymeConstrained_humanModels), a genome-scale metabolic model of Homo sapiens: 242 reactions and 5 genes.

reaction | equation | compartment | EC | gene rule | PMID
(arm) | H2O + propanoyl-CoA => pmet_HMR_0154 | cytosol | - | ACOT7 or ACOT2 or ACOT9 or ACOT1 | -
(No1) | 8.4175e-07 prot_O00154 [extracellular] + pmet_HMR_0154 [cytosol] => CoA [cytosol] + H+ [cytosol] + propanoate [cytosol] | several | - | ACOT7 | -
(No2) | 8.4175e-07 prot_P49753 [extracellular] + pmet_HMR_0154 [cytosol] => CoA [cytosol] + H+ [cytosol] + propanoate [cytosol] | several | - | ACOT2 | -
(No3) | pmet_HMR_0154 [cytosol] + 1.5964e-07 prot_Q9Y305 [extracellular] => CoA [cytosol] + H+ [cytosol] + propanoate [cytosol] | several | - | ACOT9 | -
(No4) | 8.4175e-07 prot_Q86TX2 [extracellular] + pmet_HMR_0154 [cytosol] => CoA [cytosol] + H+ [cytosol] + propanoate [cytosol] | several | - | ACOT1 | -
(arm) | H2O + lauroyl-CoA => pmet_HMR_0189 | cytosol | - | ACOT7 or ACOT2 or ACOT1 | -
(No1) | 2.7421e-05 prot_O00154 [extracellular] + pmet_HMR_0189 [cytosol] => CoA [cytosol] + H+ [cytosol] + lauric acid [cytosol] | several | - | ACOT7 | -
(No2) | 2.7421e-05 prot_P49753 [extracellular] + pmet_HMR_0189 [cytosol] => CoA [cytosol] + H+ [cytosol] + lauric acid [cytosol] | several | - | ACOT2 | -
(No3) | 2.7421e-05 prot_Q86TX2 [extracellular] + pmet_HMR_0189 [cytosol] => CoA [cytosol] + H+ [cytosol] + lauric acid [cytosol] | several | - | ACOT1 | -
(arm) | H2O + tridecanoyl-CoA => pmet_HMR_0193 | cytosol | - | ACOT7 or ACOT2 or ACOT1 | -
(No1) | 8.4175e-07 prot_O00154 [extracellular] + pmet_HMR_0193 [cytosol] => CoA [cytosol] + H+ [cytosol] + tridecylic acid [cytosol] | several | - | ACOT7 | -
(No2) | 8.4175e-07 prot_P49753 [extracellular] + pmet_HMR_0193 [cytosol] => CoA [cytosol] + H+ [cytosol] + tridecylic acid [cytosol] | several | - | ACOT2 | -
(No3) | 8.4175e-07 prot_Q86TX2 [extracellular] + pmet_HMR_0193 [cytosol] => CoA [cytosol] + H+ [cytosol] + tridecylic acid [cytosol] | several | - | ACOT1 | -
(arm) | H2O + myristoyl-CoA => pmet_HMR_0197 | cytosol | - | ACOT7 or ACOT2 or ACOT1 | -
(No1) | 8.4175e-07 prot_O00154 [extracellular] + pmet_HMR_0197 [cytosol] => CoA [cytosol] + H+ [cytosol] + myristic acid [cytosol] | several | - | ACOT7 | -
(No2) | 8.4175e-07 prot_P49753 [extracellular] + pmet_HMR_0197 [cytosol] => CoA [cytosol] + H+ [cytosol] + myristic acid [cytosol] | several | - | ACOT2 | -
(No3) | 8.4175e-07 prot_Q86TX2 [extracellular] + pmet_HMR_0197 [cytosol] => CoA [cytosol] + H+ [cytosol] + myristic acid [cytosol] | several | - | ACOT1 | -
(arm) | (9E)-tetradecenoyl-CoA + H2O => pmet_HMR_0201 | cytosol | - | ACOT7 or ACOT2 or ACOT1 | -
(No1) | 8.4175e-07 prot_O00154 [extracellular] + pmet_HMR_0201 [cytosol] => (9E)-tetradecenoic acid [cytosol] + CoA [cytosol] + H+ [cytosol] | several | - | ACOT7 | -
(No2) | 8.4175e-07 prot_P49753 [extracellular] + pmet_HMR_0201 [cytosol] => (9E)-tetradecenoic acid [cytosol] + CoA [cytosol] + H+ [cytosol] | several | - | ACOT2 | -
(No3) | 8.4175e-07 prot_Q86TX2 [extracellular] + pmet_HMR_0201 [cytosol] => (9E)-tetradecenoic acid [cytosol] + CoA [cytosol] + H+ [cytosol] | several | - | ACOT1 | -
(arm) | (7Z)-tetradecenoyl-CoA + H2O => pmet_HMR_0206 | cytosol | - | ACOT7 or ACOT2 or ACOT1 | -
(No1) | 8.4175e-07 prot_O00154 [extracellular] + pmet_HMR_0206 [cytosol] => (7Z)-tetradecenoic acid [cytosol] + CoA [cytosol] + H+ [cytosol] | several | - | ACOT7 | -
(No2) | 8.4175e-07 prot_P49753 [extracellular] + pmet_HMR_0206 [cytosol] => (7Z)-tetradecenoic acid [cytosol] + CoA [cytosol] + H+ [cytosol] | several | - | ACOT2 | -
(No3) | 8.4175e-07 prot_Q86TX2 [extracellular] + pmet_HMR_0206 [cytosol] => (7Z)-tetradecenoic acid [cytosol] + CoA [cytosol] + H+ [cytosol] | several | - | ACOT1 | -
(arm) | 5-tetradecenoyl-CoA + H2O => pmet_HMR_0210 | cytosol | - | ACOT7 or ACOT2 or ACOT1 | -
(No1) | 8.4175e-07 prot_O00154 [extracellular] + pmet_HMR_0210 [cytosol] => CoA [cytosol] + H+ [cytosol] + physeteric acid [cytosol] | several | - | ACOT7 | -
(No2) | 8.4175e-07 prot_P49753 [extracellular] + pmet_HMR_0210 [cytosol] => CoA [cytosol] + H+ [cytosol] + physeteric acid [cytosol] | several | - | ACOT2 | -
(No3) | 8.4175e-07 prot_Q86TX2 [extracellular] + pmet_HMR_0210 [cytosol] => CoA [cytosol] + H+ [cytosol] + physeteric acid [cytosol] | several | - | ACOT1 | -
(arm) | H2O + pentadecanoyl-CoA => pmet_HMR_0214 | cytosol | - | ACOT7 or ACOT2 or ACOT1 | -
(No1) | 8.4175e-07 prot_O00154 [extracellular] + pmet_HMR_0214 [cytosol] => CoA [cytosol] + H+ [cytosol] + pentadecylic acid [cytosol] | several | - | ACOT7 | -
(No2) | 8.4175e-07 prot_P49753 [extracellular] + pmet_HMR_0214 [cytosol] => CoA [cytosol] + H+ [cytosol] + pentadecylic acid [cytosol] | several | - | ACOT2 | -
(No3) | 8.4175e-07 prot_Q86TX2 [extracellular] + pmet_HMR_0214 [cytosol] => CoA [cytosol] + H+ [cytosol] + pentadecylic acid [cytosol] | several | - | ACOT1 | -
(arm) | H2O + palmitoyl-CoA => pmet_HMR_0223 | cytosol | - | ACOT7 or ACOT2 or ACOT1 | -
(No1) | 0.0075075 prot_O00154 [extracellular] + pmet_HMR_0223 [cytosol] => CoA [cytosol] + H+ [cytosol] + palmitate [cytosol] | several | - | ACOT7 | -
(No2) | 0.0075075 prot_P49753 [extracellular] + pmet_HMR_0223 [cytosol] => CoA [cytosol] + H+ [cytosol] + palmitate [cytosol] | several | - | ACOT2 | -
(No3) | 0.0075075 prot_Q86TX2 [extracellular] + pmet_HMR_0223 [cytosol] => CoA [cytosol] + H+ [cytosol] + palmitate [cytosol] | several | - | ACOT1 | -
(arm) | H2O + palmitoleoyl-CoA => pmet_HMR_0230 | cytosol | - | ACOT7 or ACOT2 or ACOT1 | -
(No1) | 8.4175e-07 prot_O00154 [extracellular] + pmet_HMR_0230 [cytosol] => CoA [cytosol] + H+ [cytosol] + palmitolate [cytosol] | several | - | ACOT7 | -
(No2) | 8.4175e-07 prot_P49753 [extracellular] + pmet_HMR_0230 [cytosol] => CoA [cytosol] + H+ [cytosol] + palmitolate [cytosol] | several | - | ACOT2 | -
(No3) | 8.4175e-07 prot_Q86TX2 [extracellular] + pmet_HMR_0230 [cytosol] => CoA [cytosol] + H+ [cytosol] + palmitolate [cytosol] | several | - | ACOT1 | -
(arm) | 7-hexadecenoyl-CoA + H2O => pmet_HMR_0234 | cytosol | - | ACOT7 or ACOT2 or ACOT1 | -
(No1) | 8.4175e-07 prot_O00154 [extracellular] + pmet_HMR_0234 [cytosol] => 7-palmitoleic acid [cytosol] + CoA [cytosol] + H+ [cytosol] | several | - | ACOT7 | -
(No2) | 8.4175e-07 prot_P49753 [extracellular] + pmet_HMR_0234 [cytosol] => 7-palmitoleic acid [cytosol] + CoA [cytosol] + H+ [cytosol] | several | - | ACOT2 | -
(No3) | 8.4175e-07 prot_Q86TX2 [extracellular] + pmet_HMR_0234 [cytosol] => 7-palmitoleic acid [cytosol] + CoA [cytosol] + H+ [cytosol] | several | - | ACOT1 | -
(arm) | H2O + heptadecanoyl-CoA => pmet_HMR_0238 | cytosol | - | ACOT7 or ACOT2 or ACOT1 | -
(No1) | 8.4175e-07 prot_O00154 [extracellular] + pmet_HMR_0238 [cytosol] => CoA [cytosol] + H+ [cytosol] + margaric acid [cytosol] | several | - | ACOT7 | -
(No2) | 8.4175e-07 prot_P49753 [extracellular] + pmet_HMR_0238 [cytosol] => CoA [cytosol] + H+ [cytosol] + margaric acid [cytosol] | several | - | ACOT2 | -
(No3) | 8.4175e-07 prot_Q86TX2 [extracellular] + pmet_HMR_0238 [cytosol] => CoA [cytosol] + H+ [cytosol] + margaric acid [cytosol] | several | - | ACOT1 | -
(arm) | (10Z)-heptadecenoyl-CoA + H2O => pmet_HMR_0242 | cytosol | - | ACOT7 or ACOT2 or ACOT1 | -
(No1) | 8.4175e-07 prot_O00154 [extracellular] + pmet_HMR_0242 [cytosol] => (10Z)-heptadecenoic acid [cytosol] + CoA [cytosol] + H+ [cytosol] | several | - | ACOT7 | -
(No2) | 8.4175e-07 prot_P49753 [extracellular] + pmet_HMR_0242 [cytosol] => (10Z)-heptadecenoic acid [cytosol] + CoA [cytosol] + H+ [cytosol] | several | - | ACOT2 | -
(No3) | 8.4175e-07 prot_Q86TX2 [extracellular] + pmet_HMR_0242 [cytosol] => (10Z)-heptadecenoic acid [cytosol] + CoA [cytosol] + H+ [cytosol] | several | - | ACOT1 | -
(arm) | 9-heptadecenoyl-CoA + H2O => pmet_HMR_0246 | cytosol | - | ACOT7 or ACOT2 or ACOT1 | -
(No1) | 8.4175e-07 prot_O00154 [extracellular] + pmet_HMR_0246 [cytosol] => 9-heptadecylenic acid [cytosol] + CoA [cytosol] + H+ [cytosol] | several | - | ACOT7 | -
(No2) | 8.4175e-07 prot_P49753 [extracellular] + pmet_HMR_0246 [cytosol] => 9-heptadecylenic acid [cytosol] + CoA [cytosol] + H+ [cytosol] | several | - | ACOT2 | -
(No3) | 8.4175e-07 prot_Q86TX2 [extracellular] + pmet_HMR_0246 [cytosol] => 9-heptadecylenic acid [cytosol] + CoA [cytosol] + H+ [cytosol] | several | - | ACOT1 | -
(arm) | H2O + stearoyl-CoA => pmet_HMR_0250 | cytosol | - | ACOT7 or ACOT2 or ACOT1 | -
(No1) | 0.01462 prot_O00154 [extracellular] + pmet_HMR_0250 [cytosol] => CoA [cytosol] + H+ [cytosol] + stearate [cytosol] | several | - | ACOT7 | -
(No2) | 0.01462 prot_P49753 [extracellular] + pmet_HMR_0250 [cytosol] => CoA [cytosol] + H+ [cytosol] + stearate [cytosol] | several | - | ACOT2 | -
(No3) | 0.01462 prot_Q86TX2 [extracellular] + pmet_HMR_0250 [cytosol] => CoA [cytosol] + H+ [cytosol] + stearate [cytosol] | several | - | ACOT1 | -
(arm) | (13Z)-octadecenoyl-CoA + H2O => pmet_HMR_0256 | cytosol | - | ACOT7 or ACOT2 or ACOT1 | -
(No1) | 8.4175e-07 prot_O00154 [extracellular] + pmet_HMR_0256 [cytosol] => (13Z)-octadecenoic acid [cytosol] + CoA [cytosol] + H+ [cytosol] | several | - | ACOT7 | -
(No2) | 8.4175e-07 prot_P49753 [extracellular] + pmet_HMR_0256 [cytosol] => (13Z)-octadecenoic acid [cytosol] + CoA [cytosol] + H+ [cytosol] | several | - | ACOT2 | -
(No3) | 8.4175e-07 prot_Q86TX2 [extracellular] + pmet_HMR_0256 [cytosol] => (13Z)-octadecenoic acid [cytosol] + CoA [cytosol] + H+ [cytosol] | several | - | ACOT1 | -
(arm) | cis-vaccenoyl-CoA + H2O => pmet_HMR_0260 | cytosol | - | ACOT7 or ACOT2 or ACOT1 | -
(No1) | 8.4175e-07 prot_O00154 [extracellular] + pmet_HMR_0260 [cytosol] => cis-vaccenic acid [cytosol] + CoA [cytosol] + H+ [cytosol] | several | - | ACOT7 | -
(No2) | 8.4175e-07 prot_P49753 [extracellular] + pmet_HMR_0260 [cytosol] => cis-vaccenic acid [cytosol] + CoA [cytosol] + H+ [cytosol] | several | - | ACOT2 | -
(No3) | 8.4175e-07 prot_Q86TX2 [extracellular] + pmet_HMR_0260 [cytosol] => cis-vaccenic acid [cytosol] + CoA [cytosol] + H+ [cytosol] | several | - | ACOT1 | -
(arm) | H2O + oleoyl-CoA => pmet_HMR_0264 | cytosol | - | ACOT7 or ACOT2 or ACOT1 | -
(No1) | 8.4175e-07 prot_O00154 [extracellular] + pmet_HMR_0264 [cytosol] => CoA [cytosol] + H+ [cytosol] + oleate [cytosol] | several | - | ACOT7 | -
(No2) | 8.4175e-07 prot_P49753 [extracellular] + pmet_HMR_0264 [cytosol] => CoA [cytosol] + H+ [cytosol] + oleate [cytosol] | several | - | ACOT2 | -
(No3) | 8.4175e-07 prot_Q86TX2 [extracellular] + pmet_HMR_0264 [cytosol] => CoA [cytosol] + H+ [cytosol] + oleate [cytosol] | several | - | ACOT1 | -
(arm) | (9E)-octadecenoyl-CoA + H2O => pmet_HMR_0268 | cytosol | - | ACOT7 or ACOT2 or ACOT1 | -
(No1) | 8.4175e-07 prot_O00154 [extracellular] + pmet_HMR_0268 [cytosol] => CoA [cytosol] + elaidate [cytosol] + H+ [cytosol] | several | - | ACOT7 | -
(No2) | 8.4175e-07 prot_P49753 [extracellular] + pmet_HMR_0268 [cytosol] => CoA [cytosol] + elaidate [cytosol] + H+ [cytosol] | several | - | ACOT2 | -
(No3) | 8.4175e-07 prot_Q86TX2 [extracellular] + pmet_HMR_0268 [cytosol] => CoA [cytosol] + elaidate [cytosol] + H+ [cytosol] | several | - | ACOT1 | -
(arm) | (7Z)-octadecenoyl-CoA + H2O => pmet_HMR_0272 | cytosol | - | ACOT7 or ACOT2 or ACOT1 | -
(No1) | 8.4175e-07 prot_O00154 [extracellular] + pmet_HMR_0272 [cytosol] => (7Z)-octadecenoic acid [cytosol] + CoA [cytosol] + H+ [cytosol] | several | - | ACOT7 | -
(No2) | 8.4175e-07 prot_P49753 [extracellular] + pmet_HMR_0272 [cytosol] => (7Z)-octadecenoic acid [cytosol] + CoA [cytosol] + H+ [cytosol] | several | - | ACOT2 | -
(No3) | 8.4175e-07 prot_Q86TX2 [extracellular] + pmet_HMR_0272 [cytosol] => (7Z)-octadecenoic acid [cytosol] + CoA [cytosol] + H+ [cytosol] | several | - | ACOT1 | -
(arm) | (6Z,9Z)-octadecadienoyl-CoA + H2O => pmet_HMR_0276 | cytosol | - | ACOT7 or ACOT2 or ACOT1 | -
(No1) | 8.4175e-07 prot_O00154 [extracellular] + pmet_HMR_0276 [cytosol] => (6Z,9Z)-octadecadienoic acid [cytosol] + CoA [cytosol] + H+ [cytosol] | several | - | ACOT7 | -
(No2) | 8.4175e-07 prot_P49753 [extracellular] + pmet_HMR_0276 [cytosol] => (6Z,9Z)-octadecadienoic acid [cytosol] + CoA [cytosol] + H+ [cytosol] | several | - | ACOT2 | -
(No3) | 8.4175e-07 prot_Q86TX2 [extracellular] + pmet_HMR_0276 [cytosol] => (6Z,9Z)-octadecadienoic acid [cytosol] + CoA [cytosol] + H+ [cytosol] | several | - | ACOT1 | -
(arm) | H2O + nonadecanoyl-CoA => pmet_HMR_0280 | cytosol | - | ACOT7 or ACOT2 or ACOT1 | -
(No1) | 8.4175e-07 prot_O00154 [extracellular] + pmet_HMR_0280 [cytosol] => CoA [cytosol] + H+ [cytosol] + nonadecylic acid [cytosol] | several | - | ACOT7 | -
(No2) | 8.4175e-07 prot_P49753 [extracellular] + pmet_HMR_0280 [cytosol] => CoA [cytosol] + H+ [cytosol] + nonadecylic acid [cytosol] | several | - | ACOT2 | -
(No3) | 8.4175e-07 prot_Q86TX2 [extracellular] + pmet_HMR_0280 [cytosol] => CoA [cytosol] + H+ [cytosol] + nonadecylic acid [cytosol] | several | - | ACOT1 | -
(arm) | eicosanoyl-CoA + H2O => pmet_HMR_0284 | cytosol | - | ACOT7 or ACOT2 or ACOT1 | -
(No1) | 8.4175e-07 prot_O00154 [extracellular] + pmet_HMR_0284 [cytosol] => CoA [cytosol] + eicosanoate [cytosol] + H+ [cytosol] | several | - | ACOT7 | -
(No2) | 8.4175e-07 prot_P49753 [extracellular] + pmet_HMR_0284 [cytosol] => CoA [cytosol] + eicosanoate [cytosol] + H+ [cytosol] | several | - | ACOT2 | -
(No3) | 8.4175e-07 prot_Q86TX2 [extracellular] + pmet_HMR_0284 [cytosol] => CoA [cytosol] + eicosanoate [cytosol] + H+ [cytosol] | several | - | ACOT1 | -
(arm) | (13Z)-eicosenoyl-CoA + H2O => pmet_HMR_0290 | cytosol | - | ACOT7 or ACOT2 or ACOT1 | -
(No1) | 8.4175e-07 prot_O00154 [extracellular] + pmet_HMR_0290 [cytosol] => (13Z)-eicosenoic acid [cytosol] + CoA [cytosol] + H+ [cytosol] | several | - | ACOT7 | -
(No2) | 8.4175e-07 prot_P49753 [extracellular] + pmet_HMR_0290 [cytosol] => (13Z)-eicosenoic acid [cytosol] + CoA [cytosol] + H+ [cytosol] | several | - | ACOT2 | -
(No3) | 8.4175e-07 prot_Q86TX2 [extracellular] + pmet_HMR_0290 [cytosol] => (13Z)-eicosenoic acid [cytosol] + CoA [cytosol] + H+ [cytosol] | several | - | ACOT1 | -
(arm) | (11Z)-eicosenoyl-CoA + H2O => pmet_HMR_0294 | cytosol | - | ACOT7 or ACOT2 or ACOT1 | -
(No1) | 8.4175e-07 prot_O00154 [extracellular] + pmet_HMR_0294 [cytosol] => cis-gondoic acid [cytosol] + CoA [cytosol] | several | - | ACOT7 | -
(No2) | 8.4175e-07 prot_P49753 [extracellular] + pmet_HMR_0294 [cytosol] => cis-gondoic acid [cytosol] + CoA [cytosol] | several | - | ACOT2 | -
(No3) | 8.4175e-07 prot_Q86TX2 [extracellular] + pmet_HMR_0294 [cytosol] => cis-gondoic acid [cytosol] + CoA [cytosol] | several | - | ACOT1 | -
(arm) | 9-eicosenoyl-CoA + H2O => pmet_HMR_0298 | cytosol | - | ACOT7 or ACOT2 or ACOT1 | -
(No1) | 8.4175e-07 prot_O00154 [extracellular] + pmet_HMR_0298 [cytosol] => 9-eicosenoic acid [cytosol] + CoA [cytosol] + H+ [cytosol] | several | - | ACOT7 | -
(No2) | 8.4175e-07 prot_P49753 [extracellular] + pmet_HMR_0298 [cytosol] => 9-eicosenoic acid [cytosol] + CoA [cytosol] + H+ [cytosol] | several | - | ACOT2 | -
(No3) | 8.4175e-07 prot_Q86TX2 [extracellular] + pmet_HMR_0298 [cytosol] => 9-eicosenoic acid [cytosol] + CoA [cytosol] + H+ [cytosol] | several | - | ACOT1 | -
(arm) | (8Z,11Z)-eicosadienoyl-CoA + H2O => pmet_HMR_0302 | cytosol | - | ACOT7 or ACOT2 or ACOT1 | -
(No1) | 8.4175e-07 prot_O00154 [extracellular] + pmet_HMR_0302 [cytosol] => 8,11-eicosadienoic acid [cytosol] + CoA [cytosol] + H+ [cytosol] | several | - | ACOT7 | -
(No2) | 8.4175e-07 prot_P49753 [extracellular] + pmet_HMR_0302 [cytosol] => 8,11-eicosadienoic acid [cytosol] + CoA [cytosol] + H+ [cytosol] | several | - | ACOT2 | -
(No3) | 8.4175e-07 prot_Q86TX2 [extracellular] + pmet_HMR_0302 [cytosol] => 8,11-eicosadienoic acid [cytosol] + CoA [cytosol] + H+ [cytosol] | several | - | ACOT1 | -
(arm) | (5Z,8Z,11Z)-eicosatrienoyl-CoA + H2O => pmet_HMR_0306 | cytosol | - | ACOT7 or ACOT2 or ACOT1 | -
(No1) | 8.4175e-07 prot_O00154 [extracellular] + pmet_HMR_0306 [cytosol] => CoA [cytosol] + mead acid [cytosol] | several | - | ACOT7 | -
(No2) | 8.4175e-07 prot_P49753 [extracellular] + pmet_HMR_0306 [cytosol] => CoA [cytosol] + mead acid [cytosol] | several | - | ACOT2 | -
(No3) | 8.4175e-07 prot_Q86TX2 [extracellular] + pmet_HMR_0306 [cytosol] => CoA [cytosol] + mead acid [cytosol] | several | - | ACOT1 | -
(arm) | H2O + heneicosanoyl-CoA => pmet_HMR_0310 | cytosol | - | ACOT7 or ACOT2 or ACOT1 | -
(No1) | 8.4175e-07 prot_O00154 [extracellular] + pmet_HMR_0310 [cytosol] => CoA [cytosol] + H+ [cytosol] + henicosanoic acid [cytosol] | several | - | ACOT7 | -
(No2) | 8.4175e-07 prot_P49753 [extracellular] + pmet_HMR_0310 [cytosol] => CoA [cytosol] + H+ [cytosol] + henicosanoic acid [cytosol] | several | - | ACOT2 | -
(No3) | 8.4175e-07 prot_Q86TX2 [extracellular] + pmet_HMR_0310 [cytosol] => CoA [cytosol] + H+ [cytosol] + henicosanoic acid [cytosol] | several | - | ACOT1 | -
(arm) | docosanoyl-CoA + H2O => pmet_HMR_0314 | cytosol | - | ACOT7 or ACOT2 or ACOT1 | -
(No1) | 8.4175e-07 prot_O00154 [extracellular] + pmet_HMR_0314 [cytosol] => behenic acid [cytosol] + CoA [cytosol] + H+ [cytosol] | several | - | ACOT7 | -
(No2) | 8.4175e-07 prot_P49753 [extracellular] + pmet_HMR_0314 [cytosol] => behenic acid [cytosol] + CoA [cytosol] + H+ [cytosol] | several | - | ACOT2 | -
(No3) | 8.4175e-07 prot_Q86TX2 [extracellular] + pmet_HMR_0314 [cytosol] => behenic acid [cytosol] + CoA [cytosol] + H+ [cytosol] | several | - | ACOT1 | -
(arm) | (13Z)-docosenoyl-CoA + H2O => pmet_HMR_0320 | cytosol | - | ACOT7 or ACOT2 or ACOT1 | -
(No1) | 8.4175e-07 prot_O00154 [extracellular] + pmet_HMR_0320 [cytosol] => cis-erucic acid [cytosol] + CoA [cytosol] + H+ [cytosol] | several | - | ACOT7 | -
(No2) | 8.4175e-07 prot_P49753 [extracellular] + pmet_HMR_0320 [cytosol] => cis-erucic acid [cytosol] + CoA [cytosol] + H+ [cytosol] | several | - | ACOT2 | -
(No3) | 8.4175e-07 prot_Q86TX2 [extracellular] + pmet_HMR_0320 [cytosol] => cis-erucic acid [cytosol] + CoA [cytosol] + H+ [cytosol] | several | - | ACOT1 | -
(arm) | (11Z)-docosenoyl-CoA + H2O => pmet_HMR_0324 | cytosol | - | ACOT7 or ACOT2 or ACOT1 | -
(No1) | 8.4175e-07 prot_O00154 [extracellular] + pmet_HMR_0324 [cytosol] => cis-cetoleic acid [cytosol] + CoA [cytosol] + H+ [cytosol] | several | - | ACOT7 | -
(No2) | 8.4175e-07 prot_P49753 [extracellular] + pmet_HMR_0324 [cytosol] => cis-cetoleic acid [cytosol] + CoA [cytosol] + H+ [cytosol] | several | - | ACOT2 | -
(No3) | 8.4175e-07 prot_Q86TX2 [extracellular] + pmet_HMR_0324 [cytosol] => cis-cetoleic acid [cytosol] + CoA [cytosol] + H+ [cytosol] | several | - | ACOT1 | -
(arm) | H2O + tricosanoyl-CoA => pmet_HMR_0328 | cytosol | - | ACOT7 or ACOT2 or ACOT1 | -
(No1) | 8.4175e-07 prot_O00154 [extracellular] + pmet_HMR_0328 [cytosol] => CoA [cytosol] + H+ [cytosol] + tricosanoic acid [cytosol] | several | - | ACOT7 | -
(No2) | 8.4175e-07 prot_P49753 [extracellular] + pmet_HMR_0328 [cytosol] => CoA [cytosol] + H+ [cytosol] + tricosanoic acid [cytosol] | several | - | ACOT2 | -
(No3) | 8.4175e-07 prot_Q86TX2 [extracellular] + pmet_HMR_0328 [cytosol] => CoA [cytosol] + H+ [cytosol] + tricosanoic acid [cytosol] | several | - | ACOT1 | -
(arm) | H2O + tetracosanoyl-CoA => pmet_HMR_0332 | cytosol | - | ACOT7 or ACOT2 or ACOT1 | -
(No1) | 8.4175e-07 prot_O00154 [extracellular] + pmet_HMR_0332 [cytosol] => CoA [cytosol] + H+ [cytosol] + lignocerate [cytosol] | several | - | ACOT7 | -
(No2) | 8.4175e-07 prot_P49753 [extracellular] + pmet_HMR_0332 [cytosol] => CoA [cytosol] + H+ [cytosol] + lignocerate [cytosol] | several | - | ACOT2 | -
(No3) | 8.4175e-07 prot_Q86TX2 [extracellular] + pmet_HMR_0332 [cytosol] => CoA [cytosol] + H+ [cytosol] + lignocerate [cytosol] | several | - | ACOT1 | -
(arm) | (15Z)-tetracosenoyl-CoA + H2O => pmet_HMR_0338 | cytosol | - | ACOT7 or ACOT2 or ACOT1 | -
(No1) | 8.4175e-07 prot_O00154 [extracellular] + pmet_HMR_0338 [cytosol] => CoA [cytosol] + H+ [cytosol] + nervonic acid [cytosol] | several | - | ACOT7 | -
(No2) | 8.4175e-07 prot_P49753 [extracellular] + pmet_HMR_0338 [cytosol] => CoA [cytosol] + H+ [cytosol] + nervonic acid [cytosol] | several | - | ACOT2 | -
(No3) | 8.4175e-07 prot_Q86TX2 [extracellular] + pmet_HMR_0338 [cytosol] => CoA [cytosol] + H+ [cytosol] + nervonic acid [cytosol] | several | - | ACOT1 | -
(arm) | H2O + hexacosanoyl-CoA => pmet_HMR_0342 | cytosol | - | ACOT7 or ACOT2 or ACOT1 | -
(No1) | 8.4175e-07 prot_O00154 [extracellular] + pmet_HMR_0342 [cytosol] => cerotic acid [cytosol] + CoA [cytosol] + H+ [cytosol] | several | - | ACOT7 | -
(No2) | 8.4175e-07 prot_P49753 [extracellular] + pmet_HMR_0342 [cytosol] => cerotic acid [cytosol] + CoA [cytosol] + H+ [cytosol] | several | - | ACOT2 | -
(No3) | 8.4175e-07 prot_Q86TX2 [extracellular] + pmet_HMR_0342 [cytosol] => cerotic acid [cytosol] + CoA [cytosol] + H+ [cytosol] | several | - | ACOT1 | -
(arm) | H2O + hexacosenoyl-CoA => pmet_HMR_0346 | cytosol | - | ACOT7 or ACOT2 or ACOT1 | -
(No1) | 8.4175e-07 prot_O00154 [extracellular] + pmet_HMR_0346 [cytosol] => CoA [cytosol] + H+ [cytosol] + ximenic acid [cytosol] | several | - | ACOT7 | -
(No2) | 8.4175e-07 prot_P49753 [extracellular] + pmet_HMR_0346 [cytosol] => CoA [cytosol] + H+ [cytosol] + ximenic acid [cytosol] | several | - | ACOT2 | -
(No3) | 8.4175e-07 prot_Q86TX2 [extracellular] + pmet_HMR_0346 [cytosol] => CoA [cytosol] + H+ [cytosol] + ximenic acid [cytosol] | several | - | ACOT1 | -
(arm) | H2O + linolenoyl-CoA => pmet_HMR_0350 | cytosol | - | ACOT7 or ACOT2 or ACOT1 | -
(No1) | 8.4175e-07 prot_O00154 [extracellular] + pmet_HMR_0350 [cytosol] => CoA [cytosol] + H+ [cytosol] + linolenate [cytosol] | several | - | ACOT7 | -
(No2) | 8.4175e-07 prot_P49753 [extracellular] + pmet_HMR_0350 [cytosol] => CoA [cytosol] + H+ [cytosol] + linolenate [cytosol] | several | - | ACOT2 | -
(No3) | 8.4175e-07 prot_Q86TX2 [extracellular] + pmet_HMR_0350 [cytosol] => CoA [cytosol] + H+ [cytosol] + linolenate [cytosol] | several | - | ACOT1 | -
(arm) | (6Z,9Z,12Z,15Z)-octadecatetraenoyl-CoA + H2O => pmet_HMR_0354 | cytosol | - | ACOT7 or ACOT2 or ACOT1 | -
(No1) | 8.4175e-07 prot_O00154 [extracellular] + pmet_HMR_0354 [cytosol] => CoA [cytosol] + H+ [cytosol] + stearidonic acid [cytosol] | several | - | ACOT7 | -
(No2) | 8.4175e-07 prot_P49753 [extracellular] + pmet_HMR_0354 [cytosol] => CoA [cytosol] + H+ [cytosol] + stearidonic acid [cytosol] | several | - | ACOT2 | -
(No3) | 8.4175e-07 prot_Q86TX2 [extracellular] + pmet_HMR_0354 [cytosol] => CoA [cytosol] + H+ [cytosol] + stearidonic acid [cytosol] | several | - | ACOT1 | -
(arm) | (8Z,11Z,14Z,17Z)-eicosatetraenoyl-CoA + H2O => pmet_HMR_0358 | cytosol | - | ACOT7 or ACOT2 or ACOT1 | -
(No1) | 8.4175e-07 prot_O00154 [extracellular] + pmet_HMR_0358 [cytosol] => CoA [cytosol] + H+ [cytosol] + omega-3-arachidonic acid [cytosol] | several | - | ACOT7 | -
(No2) | 8.4175e-07 prot_P49753 [extracellular] + pmet_HMR_0358 [cytosol] => CoA [cytosol] + H+ [cytosol] + omega-3-arachidonic acid [cytosol] | several | - | ACOT2 | -
(No3) | 8.4175e-07 prot_Q86TX2 [extracellular] + pmet_HMR_0358 [cytosol] => CoA [cytosol] + H+ [cytosol] + omega-3-arachidonic acid [cytosol] | several | - | ACOT1 | -
(arm) | (5Z,8Z,11Z,14Z,17Z)-eicosapentaenoyl-CoA + H2O => pmet_HMR_0362 | cytosol | - | ACOT7 or ACOT2 or ACOT1 | -
(No1) | 8.4175e-07 prot_O00154 [extracellular] + pmet_HMR_0362 [cytosol] => CoA [cytosol] + EPA [cytosol] + H+ [cytosol] | several | - | ACOT7 | -
(No2) | 8.4175e-07 prot_P49753 [extracellular] + pmet_HMR_0362 [cytosol] => CoA [cytosol] + EPA [cytosol] + H+ [cytosol] | several | - | ACOT2 | -
(No3) | 8.4175e-07 prot_Q86TX2 [extracellular] + pmet_HMR_0362 [cytosol] => CoA [cytosol] + EPA [cytosol] + H+ [cytosol] | several | - | ACOT1 | -
(arm) | (7Z,10Z,13Z,16Z,19Z)-docosapentaenoyl-CoA + H2O => pmet_HMR_0366 | cytosol | - | ACOT7 or ACOT2 or ACOT1 | -
(No1) | 8.4175e-07 prot_O00154 [extracellular] + pmet_HMR_0366 [cytosol] => CoA [cytosol] + DPA [cytosol] + H+ [cytosol] | several | - | ACOT7 | -
(No2) | 8.4175e-07 prot_P49753 [extracellular] + pmet_HMR_0366 [cytosol] => CoA [cytosol] + DPA [cytosol] + H+ [cytosol] | several | - | ACOT2 | -
(No3) | 8.4175e-07 prot_Q86TX2 [extracellular] + pmet_HMR_0366 [cytosol] => CoA [cytosol] + DPA [cytosol] + H+ [cytosol] | several | - | ACOT1 | -
(arm) | (9Z,12Z,15Z,18Z,21Z)-tetracosapentaenoyl-CoA + H2O => pmet_HMR_0370 | cytosol | - | ACOT7 or ACOT2 or ACOT1 | -
(No1) | 8.4175e-07 prot_O00154 [extracellular] + pmet_HMR_0370 [cytosol] => (9Z,12Z,15Z,18Z,21Z)-TPA [cytosol] + CoA [cytosol] + H+ [cytosol] | several | - | ACOT7 | -
(No2) | 8.4175e-07 prot_P49753 [extracellular] + pmet_HMR_0370 [cytosol] => (9Z,12Z,15Z,18Z,21Z)-TPA [cytosol] + CoA [cytosol] + H+ [cytosol] | several | - | ACOT2 | -
(No3) | 8.4175e-07 prot_Q86TX2 [extracellular] + pmet_HMR_0370 [cytosol] => (9Z,12Z,15Z,18Z,21Z)-TPA [cytosol] + CoA [cytosol] + H+ [cytosol] | several | - | ACOT1 | -
(arm) | (6Z,9Z,12Z,15Z,18Z,21Z)-tetracosahexaenoyl-CoA + H2O => pmet_HMR_0374 | cytosol | - | ACOT7 or ACOT2 or ACOT1 | -
(No1) | 8.4175e-07 prot_O00154 [extracellular] + pmet_HMR_0374 [cytosol] => (6Z,9Z,12Z,15Z,18Z,21Z)-THA [cytosol] + CoA [cytosol] + H+ [cytosol] | several | - | ACOT7 | -
(No2) | 8.4175e-07 prot_P49753 [extracellular] + pmet_HMR_0374 [cytosol] => (6Z,9Z,12Z,15Z,18Z,21Z)-THA [cytosol] + CoA [cytosol] + H+ [cytosol] | several | - | ACOT2 | -
(No3) | 8.4175e-07 prot_Q86TX2 [extracellular] + pmet_HMR_0374 [cytosol] => (6Z,9Z,12Z,15Z,18Z,21Z)-THA [cytosol] + CoA [cytosol] + H+ [cytosol] | several | - | ACOT1 | -
(arm) | (4Z,7Z,10Z,13Z,16Z,19Z)-docosahexaenoyl-CoA + H2O => pmet_HMR_0378 | cytosol | - | ACOT7 or ACOT2 or ACOT1 | -
(No1) | 8.4175e-07 prot_O00154 [extracellular] + pmet_HMR_0378 [cytosol] => CoA [cytosol] + DHA [cytosol] + H+ [cytosol] | several | - | ACOT7 | -
(No2) | 8.4175e-07 prot_P49753 [extracellular] + pmet_HMR_0378 [cytosol] => CoA [cytosol] + DHA [cytosol] + H+ [cytosol] | several | - | ACOT2 | -
(No3) | 8.4175e-07 prot_Q86TX2 [extracellular] + pmet_HMR_0378 [cytosol] => CoA [cytosol] + DHA [cytosol] + H+ [cytosol] | several | - | ACOT1 | -
(arm) | (11Z,14Z,17Z)-eicosatrienoyl-CoA + H2O => pmet_HMR_0382 | cytosol | - | ACOT7 or ACOT2 or ACOT1 | -
(No1) | 8.4175e-07 prot_O00154 [extracellular] + pmet_HMR_0382 [cytosol] => (11Z,14Z,17Z)-eicosatrienoic acid [cytosol] + CoA [cytosol] + H+ [cytosol] | several | - | ACOT7 | -
(No2) | 8.4175e-07 prot_P49753 [extracellular] + pmet_HMR_0382 [cytosol] => (11Z,14Z,17Z)-eicosatrienoic acid [cytosol] + CoA [cytosol] + H+ [cytosol] | several | - | ACOT2 | -
(No3) | 8.4175e-07 prot_Q86TX2 [extracellular] + pmet_HMR_0382 [cytosol] => (11Z,14Z,17Z)-eicosatrienoic acid [cytosol] + CoA [cytosol] + H+ [cytosol] | several | - | ACOT1 | -
(arm) | 13,16,19-docosatrienoyl-CoA + H2O => pmet_HMR_0386 | cytosol | - | ACOT7 or ACOT2 or ACOT1 | -
(No1) | 8.4175e-07 prot_O00154 [extracellular] + pmet_HMR_0386 [cytosol] => 13,16,19-docosatrienoic acid [cytosol] + CoA [cytosol] + H+ [cytosol] | several | - | ACOT7 | -
(No2) | 8.4175e-07 prot_P49753 [extracellular] + pmet_HMR_0386 [cytosol] => 13,16,19-docosatrienoic acid [cytosol] + CoA [cytosol] + H+ [cytosol] | several | - | ACOT2 | -
(No3) | 8.4175e-07 prot_Q86TX2 [extracellular] + pmet_HMR_0386 [cytosol] => 13,16,19-docosatrienoic acid [cytosol] + CoA [cytosol] + H+ [cytosol] | several | - | ACOT1 | -
(arm) | 10,13,16,19-docosatetraenoyl-CoA + H2O => pmet_HMR_0390 | cytosol | - | ACOT7 or ACOT2 or ACOT1 | -
(No1) | 8.4175e-07 prot_O00154 [extracellular] + pmet_HMR_0390 [cytosol] => 10,13,16,19-docosatetraenoic acid [cytosol] + CoA [cytosol] + H+ [cytosol] | several | - | ACOT7 | -
(No2) | 8.4175e-07 prot_P49753 [extracellular] + pmet_HMR_0390 [cytosol] => 10,13,16,19-docosatetraenoic acid [cytosol] + CoA [cytosol] + H+ [cytosol] | several | - | ACOT2 | -
(No3) | 8.4175e-07 prot_Q86TX2 [extracellular] + pmet_HMR_0390 [cytosol] => 10,13,16,19-docosatetraenoic acid [cytosol] + CoA [cytosol] + H+ [cytosol] | several | - | ACOT1 | -
(arm) | 12,15,18,21-tetracosatetraenoyl-CoA + H2O => pmet_HMR_0394 | cytosol | - | ACOT7 or ACOT2 or ACOT1 | -
(No1) | 8.4175e-07 prot_O00154 [extracellular] + pmet_HMR_0394 [cytosol] => 12,15,18,21-tetracosatetraenoic acid [cytosol] + CoA [cytosol] + H+ [cytosol] | several | - | ACOT7 | -
(No2) | 8.4175e-07 prot_P49753 [extracellular] + pmet_HMR_0394 [cytosol] => 12,15,18,21-tetracosatetraenoic acid [cytosol] + CoA [cytosol] + H+ [cytosol] | several | - | ACOT2 | -
(No3) | 8.4175e-07 prot_Q86TX2 [extracellular] + pmet_HMR_0394 [cytosol] => 12,15,18,21-tetracosatetraenoic acid [cytosol] + CoA [cytosol] + H+ [cytosol] | several | - | ACOT1 | -
(arm) | H2O + linoleoyl-CoA => pmet_HMR_0398 | cytosol | - | ACOT7 or ACOT2 or ACOT1 | -
(No1) | 8.4175e-07 prot_O00154 [extracellular] + pmet_HMR_0398 [cytosol] => CoA [cytosol] + H+ [cytosol] + linoleate [cytosol] | several | - | ACOT7 | -
(No2) | 8.4175e-07 prot_P49753 [extracellular] + pmet_HMR_0398 [cytosol] => CoA [cytosol] + H+ [cytosol] + linoleate [cytosol] | several | - | ACOT2 | -
(No3) | 8.4175e-07 prot_Q86TX2 [extracellular] + pmet_HMR_0398 [cytosol] => CoA [cytosol] + H+ [cytosol] + linoleate [cytosol] | several | - | ACOT1 | -
(arm) | gamma-linolenoyl-CoA + H2O => pmet_HMR_0402 | cytosol | - | ACOT7 or ACOT2 or ACOT1 | -
(No1) | 8.4175e-07 prot_O00154 [extracellular] + pmet_HMR_0402 [cytosol] => CoA [cytosol] + gamma-linolenate [cytosol] + H+ [cytosol] | several | - | ACOT7 | -
(No2) | 8.4175e-07 prot_P49753 [extracellular] + pmet_HMR_0402 [cytosol] => CoA [cytosol] + gamma-linolenate [cytosol] + H+ [cytosol] | several | - | ACOT2 | -
(No3) | 8.4175e-07 prot_Q86TX2 [extracellular] + pmet_HMR_0402 [cytosol] => CoA [cytosol] + gamma-linolenate [cytosol] + H+ [cytosol] | several | - | ACOT1 | -
(arm) | dihomo-gamma-linolenoyl-CoA + H2O => pmet_HMR_0406 | cytosol | - | ACOT7 or ACOT2 or ACOT1 | -
(No1) | 8.4175e-07 prot_O00154 [extracellular] + pmet_HMR_0406 [cytosol] => CoA [cytosol] + dihomo-gamma-linolenate [cytosol] + H+ [cytosol] | several | - | ACOT7 | -
(No2) | 8.4175e-07 prot_P49753 [extracellular] + pmet_HMR_0406 [cytosol] => CoA [cytosol] + dihomo-gamma-linolenate [cytosol] + H+ [cytosol] | several | - | ACOT2 | -
(No3) | 8.4175e-07 prot_Q86TX2 [extracellular] + pmet_HMR_0406 [cytosol] => CoA [cytosol] + dihomo-gamma-linolenate [cytosol] + H+ [cytosol] | several | - | ACOT1 | -
(arm) | arachidonyl-CoA + H2O => pmet_HMR_0410 | cytosol | - | ACOT7 or ACOT2 or ACOT1 | -
(No1) | 8.4175e-07 prot_O00154 [extracellular] + pmet_HMR_0410 [cytosol] => arachidonate [cytosol] + CoA [cytosol] + H+ [cytosol] | several | - | ACOT7 | -
(No2) | 8.4175e-07 prot_P49753 [extracellular] + pmet_HMR_0410 [cytosol] => arachidonate [cytosol] + CoA [cytosol] + H+ [cytosol] | several | - | ACOT2 | -
(No3) | 8.4175e-07 prot_Q86TX2 [extracellular] + pmet_HMR_0410 [cytosol] => arachidonate [cytosol] + CoA [cytosol] + H+ [cytosol] | several | - | ACOT1 | -
(arm) | (7Z,10Z,13Z,16Z)-docosatetraenoyl-CoA + H2O => pmet_HMR_0414 | cytosol | - | ACOT7 or ACOT2 or ACOT1 | -
(No1) | 8.4175e-07 prot_O00154 [extracellular] + pmet_HMR_0414 [cytosol] => adrenic acid [cytosol] + CoA [cytosol] + H+ [cytosol] | several | - | ACOT7 | -
(No2) | 8.4175e-07 prot_P49753 [extracellular] + pmet_HMR_0414 [cytosol] => adrenic acid [cytosol] + CoA [cytosol] + H+ [cytosol] | several | - | ACOT2 | -
(No3) | 8.4175e-07 prot_Q86TX2 [extracellular] + pmet_HMR_0414 [cytosol] => adrenic acid [cytosol] + CoA [cytosol] + H+ [cytosol] | several | - | ACOT1 | -
(arm) | (9Z,12Z,15Z,18Z)-tetracosatetraenoyl-CoA + H2O => pmet_HMR_0418 | cytosol | - | ACOT7 or ACOT2 or ACOT1 | -
(No1) | 8.4175e-07 prot_O00154 [extracellular] + pmet_HMR_0418 [cytosol] => (9Z,12Z,15Z,18Z)-TTA [cytosol] + CoA [cytosol] + H+ [cytosol] | several | - | ACOT7 | -
(No2) | 8.4175e-07 prot_P49753 [extracellular] + pmet_HMR_0418 [cytosol] => (9Z,12Z,15Z,18Z)-TTA [cytosol] + CoA [cytosol] + H+ [cytosol] | several | - | ACOT2 | -
(No3) | 8.4175e-07 prot_Q86TX2 [extracellular] + pmet_HMR_0418 [cytosol] => (9Z,12Z,15Z,18Z)-TTA [cytosol] + CoA [cytosol] + H+ [cytosol] | several | - | ACOT1 | -
(arm) | (6Z,9Z,12Z,15Z,18Z)-tetracosapentaenoyl-CoA + H2O => pmet_HMR_0422 | cytosol | - | ACOT7 or ACOT2 or ACOT1 | -
(No1) | 8.4175e-07 prot_O00154 [extracellular] + pmet_HMR_0422 [cytosol] => (6Z,9Z,12Z,15Z,18Z)-TPA [cytosol] + CoA [cytosol] + H+ [cytosol] | several | - | ACOT7 | -
(No2) | 8.4175e-07 prot_P49753 [extracellular] + pmet_HMR_0422 [cytosol] => (6Z,9Z,12Z,15Z,18Z)-TPA [cytosol] + CoA [cytosol] + H+ [cytosol] | several | - | ACOT2 | -
(No3) | 8.4175e-07 prot_Q86TX2 [extracellular] + pmet_HMR_0422 [cytosol] => (6Z,9Z,12Z,15Z,18Z)-TPA [cytosol] + CoA [cytosol] + H+ [cytosol] | several | - | ACOT1 | -
(arm) | (4Z,7Z,10Z,13Z,16Z)-docosapentaenoyl-CoA + H2O => pmet_HMR_0426 | cytosol | - | ACOT7 or ACOT2 or ACOT1 | -
(No1) | 8.4175e-07 prot_O00154 [extracellular] + pmet_HMR_0426 [cytosol] => (4Z,7Z,10Z,13Z,16Z)-DPA [cytosol] + CoA [cytosol] + H+ [cytosol] | several | - | ACOT7 | -
(No2) | 8.4175e-07 prot_P49753 [extracellular] + pmet_HMR_0426 [cytosol] => (4Z,7Z,10Z,13Z,16Z)-DPA [cytosol] + CoA [cytosol] + H+ [cytosol] | several | - | ACOT2 | -
(No3) | 8.4175e-07 prot_Q86TX2 [extracellular] + pmet_HMR_0426 [cytosol] => (4Z,7Z,10Z,13Z,16Z)-DPA [cytosol] + CoA [cytosol] + H+ [cytosol] | several | - | ACOT1 | -
(arm) | (11Z,14Z)-eicosadienoyl-CoA + H2O => pmet_HMR_0430 | cytosol | - | ACOT7 or ACOT2 or ACOT1 | -
(No1) | 8.4175e-07 prot_O00154 [extracellular] + pmet_HMR_0430 [cytosol] => (11Z,14Z)-eicosadienoic acid [cytosol] + CoA [cytosol] + H+ [cytosol] | several | - | ACOT7 | -
(No2) | 8.4175e-07 prot_P49753 [extracellular] + pmet_HMR_0430 [cytosol] => (11Z,14Z)-eicosadienoic acid [cytosol] + CoA [cytosol] + H+ [cytosol] | several | - | ACOT2 | -
(No3) | 8.4175e-07 prot_Q86TX2 [extracellular] + pmet_HMR_0430 [cytosol] => (11Z,14Z)-eicosadienoic acid [cytosol] + CoA [cytosol] + H+ [cytosol] | several | - | ACOT1 | -
(arm) | (13Z,16Z)-docosadienoyl-CoA + H2O => pmet_HMR_0434 | cytosol | - | ACOT7 or ACOT2 or ACOT1 | -
(No1) | 8.4175e-07 prot_O00154 [extracellular] + pmet_HMR_0434 [cytosol] => (13Z,16Z)-docosadienoic acid [cytosol] + CoA [cytosol] + H+ [cytosol] | several | - | ACOT7 | -
(No2) | 8.4175e-07 prot_P49753 [extracellular] + pmet_HMR_0434 [cytosol] => (13Z,16Z)-docosadienoic acid [cytosol] + CoA [cytosol] + H+ [cytosol] | several | - | ACOT2 | -
(No3) | 8.4175e-07 prot_Q86TX2 [extracellular] + pmet_HMR_0434 [cytosol] => (13Z,16Z)-docosadienoic acid [cytosol] + CoA [cytosol] + H+ [cytosol] | several | - | ACOT1 | -
(arm) | 10,13,16-docosatrienoyl-CoA + H2O => pmet_HMR_0438 | cytosol | - | ACOT7 or ACOT2 or ACOT1 | -
(No1) | 8.4175e-07 prot_O00154 [extracellular] + pmet_HMR_0438 [cytosol] => 10,13,16-docosatriynoic acid [cytosol] + CoA [cytosol] + H+ [cytosol] | several | - | ACOT7 | -
(No2) | 8.4175e-07 prot_P49753 [extracellular] + pmet_HMR_0438 [cytosol] => 10,13,16-docosatriynoic acid [cytosol] + CoA [cytosol] + H+ [cytosol] | several | - | ACOT2 | -
(No3) | 8.4175e-07 prot_Q86TX2 [extracellular] + pmet_HMR_0438 [cytosol] => 10,13,16-docosatriynoic acid [cytosol] + CoA [cytosol] + H+ [cytosol] | several | - | ACOT1 | -
(No1) | acetyl-CoA [peroxisome] + H2O [peroxisome] + 0.005144 prot_O14734 [extracellular] => acetate [peroxisome] + CoA [peroxisome] + H+ [peroxisome] | several | - | ACOT8 | -

Subsystem: Acyl-CoA hydrolysis